Transport, extracellular in an organism or community that the file does not name
Subsystem of SRR9206427.asm1 (Gibbons-Lab/2021_microbiome_course_data), a genome-scale metabolic model of an organism or community that the file does not name. It holds 38 reactions and 23 genes.
The model file names no subsystems; reactions are grouped by the subsystem or pathway that their identifiers have in BiGG, VMH, KEGG or MetaCyc, so a group may be only a fragment of its pathway.

reaction | equation | compartment | EC | gene rule | PMID
ABTt: L arabinitol transport via passive diffusion | L Arabinitol [extracellular space] <=> L Arabinitol [cytosol] | several | - | - | -
ACALDt: Acetaldehyde reversible transport | Acetaldehyde [extracellular space] <=> Acetaldehyde [cytosol] | several | - | none (spontaneous) | -
ACGLUtd: Transport of N-Acetyl-L-Glutamate, Diffusion | N-Acetyl-L-glutamate [cytosol] <=> N-Acetyl-L-glutamate [extracellular space] | several | - | - | -
ACNAMt2: N-acetylneuraminate proton symport | N-Acetylneuraminate [extracellular space] + H+ [extracellular space] => N-Acetylneuraminate [cytosol] + H+ [cytosol] | several | - | - | -
ALAt4: Alanine-Sodium symporter | L-Alanine [extracellular space] + Sodium [extracellular space] => L-Alanine [cytosol] + Sodium [cytosol] | several | - | k141_183_62 | -
ASNt4: L-asparagine transport in via sodium symport | L-Asparagine [extracellular space] + Sodium [extracellular space] => L-Asparagine [cytosol] + Sodium [cytosol] | several | - | k141_183_62 | -
CAATPS | ATP [cytosol] + 2 Calcium [cytosol] + H2O [cytosol] => ADP [cytosol] + 2 Calcium [extracellular space] + H+ [extracellular space] + Phosphate [cytosol] | several | - | k141_266_39 | -
CO2t: CO2 transporter via diffusion | CO2 [extracellular space] <=> CO2 [cytosol] | several | - | none (spontaneous) | -
DRIBabc: Deoxyribose transport via ABC system | ATP [cytosol] + Deoxyribose [extracellular space] + H2O [cytosol] => ADP [cytosol] + Deoxyribose [cytosol] + H+ [cytosol] + Phosphate [cytosol] | several | - | k141_128_125 | -
D_LACt2: D lactate transport via proton symport | H+ [extracellular space] + D-Lactate [extracellular space] => H+ [cytosol] + D-Lactate [cytosol] | several | - | k141_128_86 | -
FE2t: Iron  II  transport | Fe2+ [extracellular space] => Fe2+ [cytosol] | several | - | k141_179_118 or k141_277_259 or k141_407_42 | -
GLCt2: D-glucose transport in via proton symport | D-Glucose [extracellular space] + H+ [extracellular space] => D-Glucose [cytosol] + H+ [cytosol] | several | - | k141_420_122 or k141_74_67 | -
GLYALDt: Glyceraldehyde facilitated diffusion | D-Glyceraldehyde [extracellular space] <=> D-Glyceraldehyde [cytosol] | several | - | k141_179_96 | -
GLYCLTt2r: Glycolate transport via proton symport, reversible | Glycolate [extracellular space] + H+ [extracellular space] => Glycolate [cytosol] + H+ [cytosol] | several | - | k141_128_86 | -
GLYCt: Glycerol transport via channel | Glycerol [cytosol] <=> Glycerol [extracellular space] | several | - | k141_179_96 | -
GLYt4: Glycine transport via sodium symport | Glycine [extracellular space] + Sodium [extracellular space] => Glycine [cytosol] + Sodium [cytosol] | several | - | k141_183_62 | -
GUAt: Guanine transport | Guanine [extracellular space] <=> Guanine [cytosol] | several | - | k141_74_110 | -
H2Ot: H2O transport via diffusion | H2O [extracellular space] <=> H2O [cytosol] | several | - | k141_179_96 or k141_420_122 or k141_77_155 (can also be spontaneous) | -
HMR_9638: HMR 9638 | 4-Aminobutanal [cytosol] <=> 4-Aminobutanal [extracellular space] | several | - | - | -
Kt2r: Potassium reversible transport  via proton symport | H+ [extracellular space] + Potassium [extracellular space] => H+ [cytosol] + Potassium [cytosol] | several | - | k141_179_132 or (k141_156_39 and k141_179_132) | -
LCTSt: Lactose transport via proton symport | H+ [extracellular space] + Lactose [extracellular space] => H+ [cytosol] + Lactose [cytosol] | several | - | - | -
L_LACt2r: L lactate reversible transport via proton symport | H+ [extracellular space] + L-Lactate [extracellular space] => H+ [cytosol] + L-Lactate [cytosol] | several | - | k141_128_86 | -
NAt: Sodium transport (uniport) | Sodium [extracellular space] => Sodium [cytosol] | several | - | k141_420_122 | -
NAt3_1: Sodium proton antiporter  HNA is 11 | H+ [extracellular space] + Sodium [cytosol] => H+ [cytosol] + Sodium [extracellular space] | several | - | k141_179_183 or k141_216_42 or k141_381_20 | -
NCAMUP: Nicotinamide acid uptake | Nicotinamide [extracellular space] <=> Nicotinamide [cytosol] | several | - | - | -
NOt: NO transport (diffusion) | Nitric oxide [extracellular space] <=> Nitric oxide [cytosol] | several | - | - | -
OCDCEAt: Octadecenoate  n C181  transport in via uniport | Octadecenoate (n-C18:1) [extracellular space] <=> Octadecenoate (n-C18:1) [cytosol] | several | - | - | -
PACALDt: Phenylacetaldehyde transport  extracellular | Phenylacetaldehyde [cytosol] <=> Phenylacetaldehyde [extracellular space] | several | - | - | -
PHEMEt: Heme transport | Protoheme [extracellular space] <=> Protoheme [cytosol] | several | - | - | -
PIt2r: Phosphate reversible transport via symport | H+ [extracellular space] + Phosphate [extracellular space] => H+ [cytosol] + Phosphate [cytosol] | several | - | k141_179_148 or k141_265_4 | -
PROt2r: L proline reversible transport via proton symport | H+ [extracellular space] + L-Proline [extracellular space] => H+ [cytosol] + L-Proline [cytosol] | several | - | k141_216_62 | -
SPMDt3i: Spermidine transport in via proton antiport | H+ [extracellular space] + Spermidine [cytosol] => H+ [cytosol] + Spermidine [extracellular space] | several | - | k141_74_67 | -
SUCCt2r: Succinate transport via proton symport | H+ [extracellular space] + Succinate [extracellular space] => H+ [cytosol] + Succinate [cytosol] | several | - | k141_380_16 | -
THYMt: Thymine reversible transport via facilated diffusion | Thymine [extracellular space] <=> Thymine [cytosol] | several | - | k141_74_110 | -
URAt: Uracil transport via facilated diffusion | Uracil [extracellular space] <=> Uracil [cytosol] | several | - | k141_302_149 or k141_74_110 | -
UREAt: Urea transport via facilitate diffusion | Urea [extracellular space] <=> Urea [cytosol] | several | - | k141_179_96 or k141_420_122 | -
XYLt: D xylose reversible transport | D-Xylose [extracellular space] <=> D-Xylose [cytosol] | several | - | k141_334_87 | -
r2535: Major Facilitator(MFS) TCDB:2.A.1.44.1 | L-Homoserine [extracellular space] <=> L-Homoserine [cytosol] | several | - | - | -

Genes: k141_183_62, k141_266_39, k141_128_125, k141_128_86, k141_179_118, k141_277_259, k141_407_42, k141_420_122, k141_74_67, k141_179_96, k141_74_110, k141_77_155, k141_179_132, k141_156_39, k141_179_183, k141_216_42, k141_381_20, k141_179_148, k141_265_4, k141_216_62, k141_380_16, k141_302_149, k141_334_87